Lactobacillus oryzae JCM 18671 (Tjmoutinho/Lactobacillus): Reactions with no subsystem (part 1 of 2)
Organism: Secundilactobacillus oryzae JCM 18671
244 reactions and 183 genes.

1. N-Acyl-L-aspartate amidohydrolase, EC 3.5.1.15
   H2O + N-Acyl-L-aspartate <=> L-Aspartate + Carboxylic acid  (cytosol)
   Genes: 1291743_._3_._peg_._1742

2. aminopeptidase, EC 3.4.13.18
   H2O + gly-asp-L <=> Glycine + L-Aspartate  (cytosol)
   Genes: (1291743_._3_._peg_._1395 or 1291743_._3_._peg_._1453) or 1291743_._3_._peg_._38

3. Gly-Phe aminopeptidase, EC 3.4.11.2
   H2O + Gly-Phe <=> Glycine + L-Phenylalanine  (cytosol)
   Genes: (1291743_._3_._peg_._1395 or 1291743_._3_._peg_._1453) or 1291743_._3_._peg_._38

4. aminopeptidase, EC 3.4.13.18
   H2O + L-alanylglycine <=> Glycine + L-Alanine  (cytosol)
   Genes: (1291743_._3_._peg_._1395 or 1291743_._3_._peg_._1453) or 1291743_._3_._peg_._38

5. Gly-Try aminopeptidase, EC 3.4.11.2
   H2O + Gly-Tyr <=> Glycine + L-Tyrosine  (cytosol)
   Genes: (1291743_._3_._peg_._1395 or 1291743_._3_._peg_._1453) or 1291743_._3_._peg_._38

6. aminopeptidase, EC 3.4.13.18
   H2O + Gly-Gln <=> Glycine + L-Glutamine  (cytosol)
   Genes: (1291743_._3_._peg_._1395 or 1291743_._3_._peg_._1453) or 1291743_._3_._peg_._38

7. Gly-Cys aminopeptidase, EC 3.4.11.2
   H2O + Gly-Cys <=> Glycine + L-Cysteine  (cytosol)
   Genes: (1291743_._3_._peg_._1395 or 1291743_._3_._peg_._1453) or 1291743_._3_._peg_._38

8. methionyl aminopeptidase
   H2O + gly-glu-L <=> L-Glutamate + Glycine  (cytosol)
   Genes: (1291743_._3_._peg_._1395 or 1291743_._3_._peg_._1453) or 1291743_._3_._peg_._38

9. 10-Formyltetrahydrofolate:L-glutamate ligase (ADP-forming), EC 6.3.2.12, 6.3.2.17
   ATP + L-Glutamate + 10-Formyltetrahydrofolate => ADP + Phosphate + H+ + 10-Formyl-THF-L-glutamate  (cytosol)
   Genes: 1291743_._3_._peg_._1023 and 1291743_._3_._peg_._1023

10. methionyl aminopeptidase
   H2O + ala-L-glu-L <=> L-Glutamate + L-Alanine  (cytosol)
   Genes: (1291743_._3_._peg_._1395 or 1291743_._3_._peg_._1453) or 1291743_._3_._peg_._38

11. 4-Hydroxy-L-glutamate:2-oxoglutarate aminotransferase, EC 2.6.1.23
   2-Oxoglutarate + 4-Hydroxy-L-glutamate <=> L-Glutamate + 4-Hydroxy-2-oxoglutarate  (cytosol)
   Genes: 1291743_._3_._peg_._371 or 1291743_._3_._peg_._919 or 1291743_._3_._peg_._977

12. gamma-glutamyltranspeptidase family protein, EC 2.3.2.2
   L-Glutamate + H+ + L-3-Cyanoalanine => H2O + CO2 + gamma-Glutamyl-3-aminopropiononitrile  (cytosol)
   Genes: 1291743_._3_._peg_._1074

13. ATP:L-glutamate 1-phosphotransferase, EC 2.7.2.13
   ATP + L-Glutamate + H+ <=> ADP + L-Glutamyl 1-phosphate  (cytosol)
   Genes: 1291743_._3_._peg_._1621

14. GramPositiveBiomass auto biomass
   41.2914 ATP + 0.00793966 NAD + 0.00793966 NADP + 0.00793966 CoA + 0.00793966 FAD + 0.00793966 Pyridoxal phosphate + 0.00793966 S-Adenosyl-L-methionine + 0.261005 L-Glutamate + 0.00793966 Heme + 0.00793966 Mn2+ + 0.409331 Glycine + 0.00793966 Zn2+ + 0.267561 L-Alanine + 0.0424026 GTP + 0.323695 L-Lysine + 0.148326 L-Aspartate + 0.00793966 GSH + 0.00793966 Sulfate + 0.193398 L-Arginine + 0.0261242 CTP + 0.261005 L-Glutamine + 0.216753 L-Serine + 0.00793966 TPP + 0.00793966 Cu2+ + 0.113498 L-Methionine + 0.0282247 UTP + 0.00793966 Ca2+ + 0.0544956 L-Tryptophan + 0.176189 L-Phenylalanine + 41.257 H+ + 0.11104 L-Tyrosine + 0.056954 L-Cysteine + 0.00793966 Tetrahydrofolate + 0.00793966 Cl- + 0.34746 L-Leucine + 0.0153727 dATP + 0.00793966 Putrescine + 0.0819482 L-Histidine + 0.161028 L-Proline + 0.148326 L-Asparagine + 0.00793966 Co2+ + 0.307716 L-Valine + 0.186842 L-Threonine + 0.00793966 Calomide + 0.00793966 10-Formyltetrahydrofolate + 0.00793966 K+ + 0.00793966 Riboflavin + 0.0115027 dGTP + 0.00793966 Mg + 0.00793966 Spermidine + 0.270429 L-Isoleucine + 0.00793966 5-Methyltetrahydrofolate + 0.0115027 dCTP + 0.0153727 TTP + 0.00793966 Siroheme + 0.00180606 Bactoprenyl diphosphate + 0.00793966 Fe2+ + 0.00793966 fe3 + 0.00180606 tcam + 0.00793966 ACP + 0.00793966 2-Demethylmenaquinone 8 + 0.00793966 Menaquinone 8 + 0.00858713 phosphatidylethanolamine dioctadecanoyl + 0.00858713 Phosphatidylglycerol dioctadecanoyl + 0.00793966 Ubiquinone-8 + 0.00180606 Peptidoglycan polymer (n subunits) + 0.00180606 glycerol teichoic acid (n=45), linked, unsubstituted + 0.00180606 glycerol teichoic acid (n=45), linked, D-ala substituted + 0.00180606 glycerol teichoic acid (n=45), linked, glucose substituted + 0.00858713 Diisoheptadecanoylphosphatidylethanolamine + 0.00858713 Dianteisoheptadecanoylphosphatidylethanolamine + 0.00858713 Diisoheptadecanoylphosphatidylglycerol + 0.00858713 Dianteisoheptadecanoylphosphatidylglycerol + 0.00180606 Stearoyllipoteichoic acid (n=24), linked, unsubstituted + 0.00180606 Isoheptadecanoyllipoteichoic acid (n=24), linked, unsubstituted + 0.00180606 Anteisoheptadecanoyllipoteichoic acid (n=24), linked, unsubstituted + 0.00180606 Stearoyllipoteichoic acid (n=24), linked, glucose substituted + 0.00180606 Isoheptadecanoyllipoteichoic acid (n=24), linked, glucose substituted + 0.00180606 Anteisoheptadecanoyllipoteichoic acid (n=24), linked, glucose substituted + 0.00180606 Stearoyllipoteichoic acid (n=24), linked, N-acetyl-D-glucosamine + 0.00180606 Isoheptadecanoyllipoteichoic acid (n=24), linked, N-acetyl-D-glucosamine + 0.00180606 Anteisoheptadecanoyllipoteichoic acid (n=24), linked, N-acetyl-D-glucosamine + 0.00180606 Stearoyllipoteichoic acid (n=24), linked, D-alanine substituted + 0.00180606 Isoheptadecanoyllipoteichoic acid (n=24), linked, D-alanine substituted + 0.00180606 Anteisoheptadecanoyllipoteichoic acid (n=24), linked, D-alanine substituted + 0.00858713 Stearoylcardiolipin (B. subtilis) + 0.00858713 Isoheptadecanoylcardiolipin (B. subtilis) + 0.00858713 Anteisoheptadecanoylcardiolipin (B. subtilis) + Protein biosynthesis + DNA replication + RNA transcription => 45.354 H2O + 41.257 ADP + 41.2491 Phosphate + 0.184897 PPi + 0.00793966 Dimethylbenzimidazole + 0.00793966 Cobinamide + Biomass + 0.00793966 apo-ACP + 0.00722423 Peptidoglycan polymer (n-1 subunits)  (cytosol)

15. Teichoic acid (glucose substituted) export, EC 3.6.3.40
   Prenol-45n teichoic acid-glucose substituted + Peptidoglycan polymer (n-1 subunits) <=> H+ + Undecaprenylphosphate + glycerol teichoic acid (n=45), linked, glucose substituted  (cytosol)
   Genes: 1291743_._3_._peg_._1760 and 1291743_._3_._peg_._547

16. Teichoic acid (unsubstituted) export, EC 3.6.3.40
   Prenol-45n teichoic acid + Peptidoglycan polymer (n-1 subunits) <=> H+ + Undecaprenylphosphate + glycerol teichoic acid (n=45), linked, unsubstituted  (cytosol)
   Genes: 1291743_._3_._peg_._1760 and 1291743_._3_._peg_._547

17. Teichoic acid (D-alanine substituted) export, EC 3.6.3.40
   Prenol-45n teichoic acid-alanine substituted + Peptidoglycan polymer (n-1 subunits) <=> H+ + Undecaprenylphosphate + glycerol teichoic acid (n=45), linked, D-ala substituted  (cytosol)
   Genes: 1291743_._3_._peg_._1760 and 1291743_._3_._peg_._547

18. Peptidoglycan subunit synthesis
   Undecaprenyl-diphospho-N-acetylmuramoyl--N-acetylglucosamine-L-ala-D-glu-meso-2-6-diaminopimeloyl-D-ala-D-ala + Peptidoglycan polymer (n-1 subunits) <=> Bactoprenyl diphosphate + Peptidoglycan polymer (n subunits)  (cytosol)
   Genes: 1291743_._3_._peg_._114 or 1291743_._3_._peg_._974

19. methionyl aminopeptidase
   H2O + ala-L-Thr-L <=> L-Alanine + L-Threonine  (cytosol)
   Genes: (1291743_._3_._peg_._1395 or 1291743_._3_._peg_._1453) or 1291743_._3_._peg_._38

20. aminopeptidase, EC 3.4.13.18
   H2O + Ala-Gln <=> L-Alanine + L-Glutamine  (cytosol)
   Genes: (1291743_._3_._peg_._1395 or 1291743_._3_._peg_._1453) or 1291743_._3_._peg_._38

21. aminopeptidase, EC 3.4.13.18
   H2O + ala-L-asp-L <=> L-Alanine + L-Aspartate  (cytosol)
   Genes: (1291743_._3_._peg_._1395 or 1291743_._3_._peg_._1453) or 1291743_._3_._peg_._38

22. aminopeptidase, EC 3.4.13.18
   H2O + Ala-His <=> L-Alanine + L-Histidine  (cytosol)
   Genes: (1291743_._3_._peg_._1395 or 1291743_._3_._peg_._1453) or 1291743_._3_._peg_._38

23. methionyl aminopeptidase
   H2O + H+ + met-L-ala-L <=> L-Alanine + L-Methionine  (cytosol)
   Genes: (1291743_._3_._peg_._1395 or 1291743_._3_._peg_._1453) or 1291743_._3_._peg_._38

24. aminopeptidase, EC 3.4.13.18
   H2O + Gly-Met <=> Glycine + L-Methionine  (cytosol)
   Genes: (1291743_._3_._peg_._1395 or 1291743_._3_._peg_._1453) or 1291743_._3_._peg_._38

25. Gly-Leu aminopeptidase, EC 3.4.11.2
   H2O + Gly-Leu <=> Glycine + L-Leucine  (cytosol)
   Genes: (1291743_._3_._peg_._1395 or 1291743_._3_._peg_._1453) or 1291743_._3_._peg_._38

26. Glycodeoxycholate amidohydrolase, EC 3.5.1.24
   H2O + Glycodeoxycholate <=> Glycine + Deoxycholate  (cytosol)
   Genes: 1291743_._3_._peg_._1533 or 1291743_._3_._peg_._552

27. methionyl aminopeptidase
   H2O + gly-asn-L <=> Glycine + L-Asparagine  (cytosol)
   Genes: (1291743_._3_._peg_._1395 or 1291743_._3_._peg_._1453) or 1291743_._3_._peg_._38

28. Taurodeoxycholate amidohydrolase, EC 3.5.1.24
   H2O + Taurodeoxycholate <=> Taurine + Deoxycholate  (cytosol)
   Genes: 1291743_._3_._peg_._1533 or 1291743_._3_._peg_._552

29. thiazole phosphate synthesis
   ATP + L-Tyrosine + L-Cysteine + 1-deoxy-D-xylulose5-phosphate => H2O + CO2 + PPi + AMP + L-Alanine + 2 H+ + 4-Methyl-5--2-phosphoethyl-thiazole + 4-Hydroxy-benzylalcohol  (cytosol)
   Genes: 1291743_._3_._peg_._298

30. O-Acylcarnitine acylhydrolase, EC 3.1.1.28
   H2O + O-Acylcarnitine <=> Carboxylic acid + H+ + Carnitine  (cytosol)
   Genes: 1291743_._3_._peg_._1211

31. rxn07056, EC 3.5.1.1, 3.5.1.12, 3.5.1.19
   H2O + Amide <=> NH3 + Carboxylic acid  (cytosol)
   Genes: 1291743_._3_._peg_._745

32. isohexadecanoyl-lipoteichoic acid synthesis (n=24), linked, unsubstituted, EC 2.7.8.12
   24 CDPglycerol + Diglucosyl-1,2 diisohexadecanoylglycerol <=> 24 CMP + 24 H+ + Isohexadecanoyllipoteichoic acid (n=24), linked, unsubstituted  (cytosol)
   Genes: 1291743_._3_._peg_._546

33. isohexadecanoyl-lipoteichoic acid synthesis (n=24), unlinked, D-alanine substituted
   24 ATP + 24 D-Alanine + Isohexadecanoyllipoteichoic acid (n=24), linked, unsubstituted => 24 PPi + 24 AMP + 48 H+ + Isohexadecanoyllipoteichoic acid (n=24), linked, D-alanine substituted  (cytosol)
   Genes: 1291743_._3_._peg_._1646

34. (S,S)-Butane-2,3-diol:NAD+ oxidoreductase
   NAD + (S,S)-2,3-Butanediol <=> NADH + H+ + (S)-Acetoin  (cytosol)
   Genes: 1291743_._3_._peg_._641

35. DNA replication
   => DNA replication  (cytosol)
   Genes: (1291743_._3_._peg_._607 or 1291743_._3_._peg_._841) and 1291743_._3_._peg_._1481 and 1291743_._3_._peg_._1487 and 1291743_._3_._peg_._1529 and 1291743_._3_._peg_._19 and 1291743_._3_._peg_._348 and 1291743_._3_._peg_._4 and 1291743_._3_._peg_._512 and 1291743_._3_._peg_._521 and 1291743_._3_._peg_._522 and 1291743_._3_._peg_._527 and 1291743_._3_._peg_._600 and 1291743_._3_._peg_._601 and 1291743_._3_._peg_._604 and 1291743_._3_._peg_._605 and 1291743_._3_._peg_._860 and 1291743_._3_._peg_._891 and 1291743_._3_._peg_._892 and 1291743_._3_._peg_._92

36. ATP:D-ribose-5-phosphate 1-phosphotransferase, EC 2.7.1.18
   ATP + H+ + ribose-5-phosphate <=> ADP + Ribose 1,5-bisphosphate  (cytosol)
   Genes: 1291743_._3_._peg_._1778

37. rxn03463, EC 2.4.99.8
   CMP-N-acetylneuraminate + GT1a <=> CMP + H+ + GQ1  (cytosol)
   Genes: 1291743_._3_._peg_._31

38. ATP:nucleoside-phosphate phosphotransferase, EC 2.7.4.4
   ATP + Nucleoside phosphate <=> ADP + NDP  (cytosol)
   Genes: 1291743_._3_._peg_._22

39. diacylglycerol kinase (n-C14:1), EC 2.7.1.107
   ATP + 1,2-Diacyl-sn-glycerol ditetradec-7-enoyl <=> ADP + 1,2-ditetradec-7-enoyl-sn-glycerol 3-phosphate  (cytosol)
   Genes: 1291743_._3_._peg_._539

40. CDP-diacylglycerol synthetase (n-C14:1), EC 2.7.7.41
   CTP + 1,2-ditetradec-7-enoyl-sn-glycerol 3-phosphate <=> PPi + H+ + CDP-1,2-ditetradec-7-enoylglycerol  (cytosol)
   Genes: 1291743_._3_._peg_._1299

41. Phosphatidylglycerol synthase (n-C14:1), EC 2.7.8.5
   Glycerol-3-phosphate + CDP-1,2-ditetradec-7-enoylglycerol <=> CMP + Phosphatidylglycerophosphate ditetradec-7-enoyl  (cytosol)
   Genes: 1291743_._3_._peg_._1010

42. anteisoheptadecanoyl-Diacylglycerol kinase, EC 2.7.1.107
   ATP + 1,2-Dianteisoheptadecanoyl-sn-glycerol <=> ADP + 1,2-dianteisoheptadecanoyl-sn-glycerol 3-phosphate  (cytosol)
   Genes: 1291743_._3_._peg_._539

43. anteisoheptadecanoyl-phosphatidate cytidylyltransferase, EC 2.7.7.41
   CTP + 1,2-dianteisoheptadecanoyl-sn-glycerol 3-phosphate <=> PPi + H+ + CDP-1,2-dianteisoheptadecanoylglycerol  (cytosol)
   Genes: 1291743_._3_._peg_._1299

44. anteisoheptadecanoyl-CDPdiacylglycerol:sn-glycerol-3-phosphate 3-phosphatidyltransferase, EC 2.7.8.5
   Glycerol-3-phosphate + CDP-1,2-dianteisoheptadecanoylglycerol <=> CMP + Dianteisoheptadecanoylphosphatidylglycerophosphate  (cytosol)
   Genes: 1291743_._3_._peg_._1010

45. anteisoheptadecanoyl-Phosphatidylglycerophosphate phosphohydrolase, EC 3.1.3.27
   H2O + Dianteisoheptadecanoylphosphatidylglycerophosphate => Phosphate + H+ + Dianteisoheptadecanoylphosphatidylglycerol  (cytosol)

46. anteisoheptadecanoyl-cardiolipin synthase
   2 Dianteisoheptadecanoylphosphatidylglycerol => Glycerol + Anteisoheptadecanoylcardiolipin (B. subtilis)  (cytosol)

47. Glycerophosphodiester phosphodiesterase (Glycerophosphoglycerol), EC 3.1.4.46
   H2O + Glycerophosphoglycerol <=> H+ + Glycerol-3-phosphate + Glycerol  (cytosol)
   Genes: 1291743_._3_._peg_._50

48. isopentadecanoyl-CDPdiacylglycerol:sn-glycerol-3-phosphate 3-phosphatidyltransferase, EC 2.7.8.5
   Glycerol-3-phosphate + CDP-1,2-diisopentadecanoylglycerol <=> CMP + Diisopentadecanoylphosphatidylglycerophosphate  (cytosol)
   Genes: 1291743_._3_._peg_._1010

49. anteisopentadecanoyl-CDPdiacylglycerol:sn-glycerol-3-phosphate 3-phosphatidyltransferase, EC 2.7.8.5
   Glycerol-3-phosphate + CDP-1,2-dianteisopentadecanoylglycerol <=> CMP + Dianteisopentadecanoylphosphatidylglycerophosphate  (cytosol)
   Genes: 1291743_._3_._peg_._1010

50. Phosphatidylglycerol synthase (n-C16:0), EC 2.7.8.5
   Glycerol-3-phosphate + CDP-1,2-dihexadecanoylglycerol <=> CMP + Phosphatidylglycerophosphate dihexadecanoyl  (cytosol)
   Genes: 1291743_._3_._peg_._1010

51. Phosphatidylglycerol synthase (n-C18:1), EC 2.7.8.5
   Glycerol-3-phosphate + CDP-1,2-dioctadec-11-enoylglycerol <=> CMP + Phosphatidylglycerophosphate dioctadec-11-enoyl  (cytosol)
   Genes: 1291743_._3_._peg_._1010

52. isohexadecanoyl-CDPdiacylglycerol:sn-glycerol-3-phosphate 3-phosphatidyltransferase, EC 2.7.8.5
   Glycerol-3-phosphate + CDP-1,2-diisohexadecanoylglycerol <=> CMP + Diisohexadecanoylphosphatidylglycerophosphate  (cytosol)
   Genes: 1291743_._3_._peg_._1010

53. Phosphatidylglycerol synthase (n-C18:0), EC 2.7.8.5
   Glycerol-3-phosphate + CDP-1,2-dioctadecanoylglycerol <=> CMP + Phosphatidylglycerophosphate dioctadecanoyl  (cytosol)
   Genes: 1291743_._3_._peg_._1010

54. Phosphatidylglycerol synthase (n-C14:0), EC 2.7.8.5
   Glycerol-3-phosphate + CDP-1,2-ditetradecanoylglycerol <=> CMP + Phosphatidylglycerophosphate ditetradecanoyl  (cytosol)
   Genes: 1291743_._3_._peg_._1010

55. isoheptadecanoyl-CDPdiacylglycerol:sn-glycerol-3-phosphate 3-phosphatidyltransferase, EC 2.7.8.5
   Glycerol-3-phosphate + CDP-1,2-diisoheptadecanoylglycerol <=> CMP + Diisoheptadecanoylphosphatidylglycerophosphate  (cytosol)
   Genes: 1291743_._3_._peg_._1010

56. isoheptadecanoyl-Phosphatidylglycerophosphate phosphohydrolase, EC 3.1.3.27
   H2O + Diisoheptadecanoylphosphatidylglycerophosphate => Phosphate + H+ + Diisoheptadecanoylphosphatidylglycerol  (cytosol)

57. isoheptadecanoyl-cardiolipin synthase
   2 Diisoheptadecanoylphosphatidylglycerol => Glycerol + Isoheptadecanoylcardiolipin (B. subtilis)  (cytosol)

58. isotetradecanoyl-CDPdiacylglycerol:sn-glycerol-3-phosphate 3-phosphatidyltransferase, EC 2.7.8.5
   Glycerol-3-phosphate + CDP-1,2-diisotetradecanoylglycerol <=> CMP + Diisotetradecanoylphosphatidylglycerophosphate  (cytosol)
   Genes: 1291743_._3_._peg_._1010

59. Phosphatidylglycerol synthase (n-C12:0), EC 2.7.8.5
   Glycerol-3-phosphate + CDP-1,2-didodecanoylglycerol <=> CMP + Phosphatidylglycerophosphate didodecanoyl  (cytosol)
   Genes: 1291743_._3_._peg_._1010

60. Phosphatidylglycerol synthase (n-C16:1), EC 2.7.8.5
   Glycerol-3-phosphate + CDP-1,2-dihexadec-9-enoylglycerol <=> CMP + Phosphatidylglycerophosphate dihexadec-9-enoyl  (cytosol)
   Genes: 1291743_._3_._peg_._1010

61. isoheptadecanoyl-glycerol-3-phosphate O-acyltransferase, EC 2.3.1.15
   Glycerol-3-phosphate + fa11coa => CoA + 1-isoheptadecanoyl-sn-glycerol 3-phosphate  (cytosol)

62. isoheptadecanoyl-1-acylglycerol-3-phosphate O-acyltransferase, EC 2.3.1.51
   fa11coa + 1-isoheptadecanoyl-sn-glycerol 3-phosphate => CoA + H+ + 1,2-diisoheptadecanoyl-sn-glycerol 3-phosphate  (cytosol)

63. isoheptadecanoyl-Diacylglycerol kinase, EC 2.7.1.107
   ATP + 1,2-Diisoheptadecanoyl-sn-glycerol <=> ADP + 1,2-diisoheptadecanoyl-sn-glycerol 3-phosphate  (cytosol)
   Genes: 1291743_._3_._peg_._539

64. isoheptadecanoyl-phosphatidate cytidylyltransferase, EC 2.7.7.41
   CTP + 1,2-diisoheptadecanoyl-sn-glycerol 3-phosphate <=> PPi + H+ + CDP-1,2-diisoheptadecanoylglycerol  (cytosol)
   Genes: 1291743_._3_._peg_._1299

65. isoheptadecanoyl-CDPdiacylglycerol-serine O-phosphatidyltransferase, EC 2.7.8.8
   L-Serine + CDP-1,2-diisoheptadecanoylglycerol => CMP + 2 H+ + Diisoheptadecanoylphosphatidylserine  (cytosol)

66. isoheptadecanoyl-phosphatidylserine decarboxylase, EC 4.1.1.65
   2 H+ + Diisoheptadecanoylphosphatidylserine => CO2 + Diisoheptadecanoylphosphatidylethanolamine  (cytosol)

67. Lysophospholipase L2 (2-acylglycerophosphotidate, n-C18:0), EC 3.1.1.5
   2 H+ + Glycerol-3-phosphate + ocdca => H2O + 2-octadecanoyl-sn-glycerol 3-phosphate  (cytosol)

68. Phospholipase A1 (phosphatidate, n-C18:0) (periplasm), EC 3.1.1.32
   H+ + ocdca + 2-octadecanoyl-sn-glycerol 3-phosphate => H2O + 1,2-dioctadecanoyl-sn-glycerol 3-phosphate  (cytosol)

69. CDP-diacylglycerol synthetase (n-C18:0), EC 2.7.7.41
   CTP + 1,2-dioctadecanoyl-sn-glycerol 3-phosphate <=> PPi + H+ + CDP-1,2-dioctadecanoylglycerol  (cytosol)
   Genes: 1291743_._3_._peg_._1299

70. diacylglycerol kinase (n-C18:0), EC 2.7.1.107
   ATP + 1,2-Diacyl-sn-glycerol dioctadecanoyl <=> ADP + 1,2-dioctadecanoyl-sn-glycerol 3-phosphate  (cytosol)
   Genes: 1291743_._3_._peg_._539

71. anteisoheptadecanoyl-glycerol-3-phosphate O-acyltransferase, EC 2.3.1.15
   Glycerol-3-phosphate + fa12coa => CoA + 1-anteisoheptadecanoyl-sn-glycerol 3-phosphate  (cytosol)

72. anteisoheptadecanoyl-1-acylglycerol-3-phosphate O-acyltransferase, EC 2.3.1.51
   fa12coa + 1-anteisoheptadecanoyl-sn-glycerol 3-phosphate => CoA + H+ + 1,2-dianteisoheptadecanoyl-sn-glycerol 3-phosphate  (cytosol)

73. anteisoheptadecanoyl-CDPdiacylglycerol-serine O-phosphatidyltransferase, EC 2.7.8.8
   L-Serine + CDP-1,2-dianteisoheptadecanoylglycerol => CMP + 2 H+ + Dianteisoheptadecanoylphosphatidylserine  (cytosol)

74. anteisoheptadecanoyl-phosphatidylserine decarboxylase, EC 4.1.1.65
   2 H+ + Dianteisoheptadecanoylphosphatidylserine => CO2 + Dianteisoheptadecanoylphosphatidylethanolamine  (cytosol)

75. rxn03185, EC 2.4.99.8
   CMP-N-acetylneuraminate + GD1a <=> CMP + H+ + GT1b  (cytosol)
   Genes: 1291743_._3_._peg_._31

76. rxn02687, EC 1.1.1.379, 1.2.1.-
   NAD + (R)-Mandelate <=> NADH + H+ + Benzoylformate  (cytosol)
   Genes: 1291743_._3_._peg_._1093

77. ATP:sedoheptulose 1-phosphotransferase, EC 2.7.1.3
   ATP + Volemulose <=> ADP + Sedoheptulose 1-phosphate  (cytosol)
   Genes: 1291743_._3_._peg_._787

78. reduced-riboflavin:NAD+ oxidoreductase, EC 1.5.1.30, 1.5.1.41
   NADH + 2 H+ + Riboflavin <=> NAD + Reduced riboflavin  (cytosol)
   Genes: 1291743_._3_._peg_._34

79. NAD kinase (dTTP), EC 2.7.1.23
   NAD + TTP <=> NADP + H+ + dTDP  (cytosol)
   Genes: 1291743_._3_._peg_._271

80. methionyl aminopeptidase
   H2O + gly-pro-L => Glycine + L-Proline  (cytosol)
   Genes: (1291743_._3_._peg_._1395 or 1291743_._3_._peg_._1453) or 1291743_._3_._peg_._38

81. lactate oxidation, EC 1.1.2.3
   L-Lactate + Ubiquinone-8 => Pyruvate + Ubiquinol-8  (cytosol)
   Genes: 1291743_._3_._peg_._412 or 1291743_._3_._peg_._443 or 1291743_._3_._peg_._667 or 1291743_._3_._peg_._776

82. isopentadecanoyl-Diacylglycerol kinase, EC 2.7.1.107
   ATP + 1,2-Diisopentadecanoyl-sn-glycerol <=> ADP + 1,2-diisopentadecanoyl-sn-glycerol 3-phosphate  (cytosol)
   Genes: 1291743_._3_._peg_._539

83. isopentadecanoyl-phosphatidate cytidylyltransferase, EC 2.7.7.41
   CTP + 1,2-diisopentadecanoyl-sn-glycerol 3-phosphate <=> PPi + H+ + CDP-1,2-diisopentadecanoylglycerol  (cytosol)
   Genes: 1291743_._3_._peg_._1299

84. Biuret amidohydrolase, EC 3.5.1.84
   H2O + H+ + Biuret <=> CO2 + NH3 + Urea  (cytosol)
   Genes: 1291743_._3_._peg_._1378 or 1291743_._3_._peg_._331

85. D-ribose aldose-ketose-isomerase, EC 5.3.1.20
   D-Ribose <=> D-Ribulose  (cytosol)
   Genes: 1291743_._3_._peg_._201

86. diacylglycerol kinase (n-C18:1), EC 2.7.1.107
   ATP + 1,2-Diacyl-sn-glycerol dioctadec-11-enoyl <=> ADP + 1,2-dioctadec-11-enoyl-sn-glycerol 3-phosphate  (cytosol)
   Genes: 1291743_._3_._peg_._539

87. CDP-diacylglycerol synthetase (n-C18:1), EC 2.7.7.41
   CTP + 1,2-dioctadec-11-enoyl-sn-glycerol 3-phosphate <=> PPi + H+ + CDP-1,2-dioctadec-11-enoylglycerol  (cytosol)
   Genes: 1291743_._3_._peg_._1299

88. diacylglycerol kinase (n-C16:0), EC 2.7.1.107
   ATP + 1,2-Diacyl-sn-glycerol dihexadecanoyl <=> ADP + 1,2-dihexadecanoyl-sn-glycerol 3-phosphate  (cytosol)
   Genes: 1291743_._3_._peg_._539

89. CDP-diacylglycerol synthetase (n-C16:0), EC 2.7.7.41
   CTP + 1,2-dihexadecanoyl-sn-glycerol 3-phosphate <=> PPi + H+ + CDP-1,2-dihexadecanoylglycerol  (cytosol)
   Genes: 1291743_._3_._peg_._1299

90. Undecaprenyl-diphospho-N-acetylmuramoyl-(N-acetylglucosamine)-, EC 6.3.1.2
   ATP + NH3 + Undecaprenyl-diphospho-N-acetylmuramoyl-(N-acetylglucosamine)-L-alanyl-D-glutamyl-L-lysyl-D-alanyl-D-alanine => ADP + Phosphate + H+ + Undecaprenyl-diphospho-N-acetylmuramoyl-(N-acetylglucosamine)-L-alanyl-D-glutaminyl-L-lysyl-D-alanyl-D-alanine  (cytosol)
   Genes: 1291743_._3_._peg_._47

91. guanylate kinase (GMP:dATP)
   H+ + dATP + GMP <=> GDP + dADP  (cytosol)
   Genes: 1291743_._3_._peg_._22

92. rxn03282, EC 1.1.1.1
   NAD + 5beta-Cholestane-3alpha,7alpha,26-triol <=> NADH + H+ + 3alpha,7alpha-Dihydroxy-5beta-cholestan-26-al  (cytosol)
   Genes: 1291743_._3_._peg_._1436 or 1291743_._3_._peg_._1769 or 1291743_._3_._peg_._627 or 1291743_._3_._peg_._628 or 1291743_._3_._peg_._72

93. Isomaltose 6-alpha-D-glucanohydrolase, EC 3.2.1.10
   H2O + Brachiose => 2 D-Glucose  (cytosol)
   Genes: 1291743_._3_._peg_._246

94. Maltodextrin glucosidase (maltopentaose)
   H2O + Maltopentaose <=> D-Glucose + Maltotetraose  (cytosol)
   Genes: 1291743_._3_._peg_._246

95. D-Glucose-1-phosphate:D-glucose-1-phosphate 6-phosphotransferase, EC 2.7.1.41
   2 H+ + 2 Glucose-1-phosphate <=> D-Glucose + D-glucose-1,6-biphosphate  (cytosol)
   Genes: 1291743_._3_._peg_._1734

96. Maltodextrin glucosidase (maltohexaose)
   H2O + Maltohexaose <=> D-Glucose + Maltopentaose  (cytosol)
   Genes: 1291743_._3_._peg_._246

97. Maltodextrin glucosidase (maltotetraose)
   H2O + Maltotetraose <=> D-Glucose + Amylotriose  (cytosol)
   Genes: 1291743_._3_._peg_._246

98. D-glucose aldose-ketose-isomerase, EC 5.3.1.5
   D-Glucose <=> D-Fructose  (cytosol)
   Genes: 1291743_._3_._peg_._1674 or 1291743_._3_._peg_._1784

99. ATP:D-fructose 6-phosphotransferase, EC 2.7.1.1, 2.7.1.4
   ATP + D-Fructose <=> ADP + H+ + D-fructose-6-phosphate  (cytosol)
   Genes: 1291743_._3_._peg_._898

100. ITP:D-fructose-6-phosphate 1-phosphotransferase, EC 2.7.1.11
   ITP + D-fructose-6-phosphate <=> H+ + IDP + D-fructose-1,6-bisphosphate  (cytosol)
   Genes: 1291743_._3_._peg_._1191 or 1291743_._3_._peg_._141

101. UTP:D-fructose-6-phosphate 1-phosphotransferase, EC 2.7.1.11
   UTP + D-fructose-6-phosphate <=> UDP + H+ + D-fructose-1,6-bisphosphate  (cytosol)
   Genes: 1291743_._3_._peg_._1191 or 1291743_._3_._peg_._141

102. ADP:D-fructose-6-phosphate 1-phosphotransferase, EC 2.7.1.146
   ADP + D-fructose-6-phosphate <=> AMP + 2 H+ + D-fructose-1,6-bisphosphate  (cytosol)
   Genes: 1291743_._3_._peg_._215 or 1291743_._3_._peg_._708

103. CTP:D-fructose-6-phosphate 1-phosphotransferase, EC 2.7.1.11
   CTP + D-fructose-6-phosphate <=> H+ + CDP + D-fructose-1,6-bisphosphate  (cytosol)
   Genes: 1291743_._3_._peg_._1191 or 1291743_._3_._peg_._141

104. D-glucose-6-phosphate aldose-ketose-isomerase, EC 5.3.1.9
   D-glucose-6-phosphate <=> D-fructose-6-phosphate  (cytosol)
   Genes: 1291743_._3_._peg_._1784

105. Maltodextrin glucosidase (maltoheptaose)
   H2O + Maltoheptaose <=> D-Glucose + Maltohexaose  (cytosol)
   Genes: 1291743_._3_._peg_._246

106. RNA transcription
   => RNA transcription  (cytosol)
   Genes: 1291743_._3_._peg_._1151 and 1291743_._3_._peg_._1183 and 1291743_._3_._peg_._1184 and 1291743_._3_._peg_._1294 and 1291743_._3_._peg_._1632 and 1291743_._3_._peg_._1633 and 1291743_._3_._peg_._5 and 1291743_._3_._peg_._533 and 1291743_._3_._peg_._599

107. farnesyl-diphosphate:farnesyl-diphosphate farnesyltransferase (4,4'-diapophytoene forming), EC 2.5.1.96
   2 PPi + 2 H+ + Dehydrosqualene => 2 Farnesyldiphosphate  (cytosol)
   Genes: 1291743_._3_._peg_._1662

108. N-Methylhexanamide amidohydrolase, EC 3.5.1.39
   H2O + N-Methylhexanamide <=> Methanamine + Hexanoate  (cytosol)
   Genes: 1291743_._3_._peg_._1009

109. alpha-D-Hexose 1-phosphate 1,6-phosphomutase, EC 5.4.2.2
   alpha-D-Hexose 1-phosphate <=> alpha-D-Hexose 6-phosphate  (cytosol)
   Genes: 1291743_._3_._peg_._232

110. formaldehyde:NAD+ oxidoreductase (mycothiol-formylating), EC 1.2.1.-, 1.2.1.66
   NAD + Formaldehyde + Mycothiol <=> NADH + H+ + S-Formylmycothiol  (cytosol)
   Genes: 1291743_._3_._peg_._1093

111. Acetyl-CoA:maltose O-acetyltransferase, EC 2.3.1.79
   Acetyl-CoA + Maltose => CoA + Acetyl-maltose  (cytosol)
   Genes: 1291743_._3_._peg_._1462

112. aminopeptidase, EC 3.4.13.18
   H2O + Ala-Leu => L-Alanine + L-Leucine  (cytosol)
   Genes: (1291743_._3_._peg_._1395 or 1291743_._3_._peg_._1453) or 1291743_._3_._peg_._38

113. isotetradecanoyl-lipoteichoic acid synthesis (n=24), linked, unsubstituted, EC 2.7.8.12
   24 CDPglycerol + Diglucosyl-1,2 diisotetradecanoylglycerol <=> 24 CMP + 24 H+ + Isotetradecanoyllipoteichoic acid (n=24), linked, unsubstituted  (cytosol)
   Genes: 1291743_._3_._peg_._546

114. isotetradecanoyl-lipoteichoic acid synthesis (n=24), unlinked, D-alanine substituted
   24 ATP + 24 D-Alanine + Isotetradecanoyllipoteichoic acid (n=24), linked, unsubstituted => 24 PPi + 24 AMP + 48 H+ + Isotetradecanoyllipoteichoic acid (n=24), linked, D-alanine substituted  (cytosol)
   Genes: 1291743_._3_._peg_._1646

115. Secondary_alcohol:NAD+ oxidoreductase, EC 1.1.1.1
   NAD + Secondary alcohol <=> NADH + H+ + Ketone  (cytosol)
   Genes: 1291743_._3_._peg_._1436 or 1291743_._3_._peg_._1769 or 1291743_._3_._peg_._627 or 1291743_._3_._peg_._628 or 1291743_._3_._peg_._72

116. Protein biosynthesis
   => Protein biosynthesis  (cytosol)
   Genes: (1291743_._3_._peg_._1164 or 1291743_._3_._peg_._648) and 1291743_._3_._peg_._1024 and 1291743_._3_._peg_._1030 and 1291743_._3_._peg_._11 and 1291743_._3_._peg_._1138 and 1291743_._3_._peg_._1150 and 1291743_._3_._peg_._1153 and 1291743_._3_._peg_._1154 and 1291743_._3_._peg_._1158 and 1291743_._3_._peg_._1159 and 1291743_._3_._peg_._116 and 1291743_._3_._peg_._1160 and 1291743_._3_._peg_._1161 and 1291743_._3_._peg_._1162 and 1291743_._3_._peg_._1163 and 1291743_._3_._peg_._1165 and 1291743_._3_._peg_._1166 and 1291743_._3_._peg_._1167 and 1291743_._3_._peg_._1168 and 1291743_._3_._peg_._1169 and 1291743_._3_._peg_._1170 and 1291743_._3_._peg_._1171 and 1291743_._3_._peg_._1172 and 1291743_._3_._peg_._1173 and 1291743_._3_._peg_._1174 and 1291743_._3_._peg_._1175 and 1291743_._3_._peg_._1176 and 1291743_._3_._peg_._1177 and 1291743_._3_._peg_._1178 and 1291743_._3_._peg_._1180 and 1291743_._3_._peg_._1181 and 1291743_._3_._peg_._1190 and 1291743_._3_._peg_._1243 and 1291743_._3_._peg_._1244 and 1291743_._3_._peg_._1252 and 1291743_._3_._peg_._1253 and 1291743_._3_._peg_._1305 and 1291743_._3_._peg_._147 and 1291743_._3_._peg_._1524 and 1291743_._3_._peg_._1525 and 1291743_._3_._peg_._1526 and 1291743_._3_._peg_._1538 and 1291743_._3_._peg_._1539 and 1291743_._3_._peg_._18 and 1291743_._3_._peg_._293 and 1291743_._3_._peg_._349 and 1291743_._3_._peg_._350 and 1291743_._3_._peg_._39 and 1291743_._3_._peg_._41 and 1291743_._3_._peg_._429 and 1291743_._3_._peg_._435 and 1291743_._3_._peg_._460 and 1291743_._3_._peg_._483 and 1291743_._3_._peg_._491 and 1291743_._3_._peg_._535 and 1291743_._3_._peg_._536 and 1291743_._3_._peg_._543 and 1291743_._3_._peg_._550 and 1291743_._3_._peg_._551 and 1291743_._3_._peg_._606 and 1291743_._3_._peg_._608 and 1291743_._3_._peg_._610 and 1291743_._3_._peg_._63 and 1291743_._3_._peg_._64 and 1291743_._3_._peg_._78 and 1291743_._3_._peg_._88 and 1291743_._3_._peg_._89 and 1291743_._3_._peg_._906 and 1291743_._3_._peg_._91 and 1291743_._3_._peg_._976 and 1291743_._3_._peg_._991 and 1291743_._3_._peg_._995